One subsystem of 1349827.3 (emmamglass/PATHGENN), a genome-scale metabolic model of Campylobacter jejuni subsp. jejuni M129: 7 reactions and 10 genes.
The model file names no subsystems; reactions are grouped by the subsystem or pathway that their identifiers have in BiGG, VMH, KEGG or MetaCyc, so a group may be only a fragment of its pathway.
The model names genes by KEGG entries, such as lagg:B0E33_10030. These are probably homologs, not this organism's own genes.

reaction | equation | compartment | EC | gene rule | PMID
2-phenylacetamide amidohydrolase | 2-Phenylacetamide + H2O + H+ <=> PACT + NH3 | cytosol | 3.5.1.4 | lagg:B0E33_10030 or vei:Veis_0353 | -
Phenylacetate-Coa Ligase | ATP + CoA + PACT => Phenylacetyl-CoA + PPi + AMP + 2 H+ | cytosol | 6.2.1.30 | dba:Dbac_1405 or dwd:DSCW_47150 | -
N-Benzoylglycine amidohydrolase | Hippurate + H2O <=> Glycine + Benzoate | cytosol | 3.5.1.32 | thd:BHV28_17330 or cjl:PJ17_04810 | -
Phenylalanine Transaminase | L-Glutamate + Phenylpyruvate <=> 2-Oxoglutarate + L-Phenylalanine | cytosol | 2.6.1.1, 2.6.1.5, 2.6.1.57 | cjl:PJ17_03695 or cje:Cj0317 | -
2-hydroxy-6-ketononotrienedioate hydrolase | 2-Hydroxy-6-ketononatrienedioate + H2O => Oxopent-4-enoate + H+ + Fumarate | cytosol | 3.7.1.-, 3.7.1.14 | crx:CRECT_1183 | -
2-Hydroxy-6-Oxonona-2,4-Diene-1,9-Dioate Succinylhydrolase | 2-Hydroxy-6-oxonona-2,4-diene-1,9-dioate + H2O => Succinate + H+ + Oxopent-4-enoate | cytosol | 3.7.1.-, 3.7.1.14 | crx:CRECT_1183 | -
3-Hydroxyadipyl-Coa Dehydrogenase | (3S)-3-Hydroxyadipyl-CoA + NAD <=> 3-Oxoadipyl-CoA + NADH + H+ | cytosol | 1.1.1.157, 1.1.1.35 | cjz:M635_02310 | -

Genes: lagg:B0E33_10030, vei:Veis_0353, thd:BHV28_17330, cjl:PJ17_04810, cjl:PJ17_03695, cje:Cj0317, crx:CRECT_1183, cjz:M635_02310, dba:Dbac_1405, dwd:DSCW_47150

Subsystem: Phenylalanine metabolism